Pathway: Metabolic pathways - Pseudomonas fluorescens UK4 (part 7 of 10)
KEGG pathway pfn01100
Organism: Pseudomonas fluorescens UK4 (Prokaryotes > Bacteria > other Gammaproteobacteria > Pseudomonas)
Projected from a reference pathway through KEGG orthologs, so not all of it need apply to this organism.

## Further reactions
- Acetoacetate <=> (R)-3-Hydroxybutanoate. (R)-3-Hydroxybutanoate + NAD+ <=> Acetoacetate + NADH + H+ (R01361, EC 1.1.1.30). Catalysed by 3-hydroxybutyrate dehydrogenase: HZ99_05195.
- 3-Aminopropanal <=> beta-Alanine. 3-Aminopropanal + NAD+ + H2O <=> beta-Alanine + NADH + H+ (R00904, EC 1.2.1.3). Catalysed by aldehyde dehydrogenase (NAD+): HZ99_00025, HZ99_07115, HZ99_13805.
- 8-Amino-7-(carboxyamino)nonanoate <=> Dethiobiotin. 8-Amino-7-(carboxyamino)nonanoate + ATP <=> Dethiobiotin + ADP + Orthophosphate (R12934, EC 6.3.3.3). Catalysed by dethiobiotin synthetase: HZ99_15220.
- CDP-4-dehydro-6-deoxy-D-glucose <=> CDP-4-dehydro-3,6-dideoxy-D-glucose. CDP-4-dehydro-3,6-dideoxy-D-glucose + NAD+ + H2O <=> CDP-4-dehydro-6-deoxy-D-glucose + NADH + H+ (R03391, EC 1.17.1.1). Catalysed by CDP-4-dehydro-6-deoxyglucose reductase, E3: HZ99_16530.
- CDP-4-dehydro-6-deoxy-D-glucose <=> CDP-4-dehydro-3,6-dideoxy-D-glucose. CDP-4-dehydro-3,6-dideoxy-D-glucose + NADP+ + H2O <=> CDP-4-dehydro-6-deoxy-D-glucose + NADPH + H+ (R03392, EC 1.17.1.1). Catalysed by CDP-4-dehydro-6-deoxyglucose reductase, E3: HZ99_16530.
- 1D-myo-Inositol 3-phosphate <=> myo-Inositol. 1D-myo-Inositol 3-phosphate + H2O <=> myo-Inositol + Orthophosphate (R01187, EC 3.1.3.25). Catalysed by myo-inositol-1(or 4)-monophosphatase: HZ99_23515.
- L-Arginine <=> Agmatine. L-Arginine <=> Agmatine + CO2 (R00566, EC 4.1.1.19). Catalysed by arginine decarboxylase: HZ99_04340; arginine decarboxylase: HZ99_21155.
- N4-Acetylaminobutanal <=> 4-Acetamidobutanoate. N4-Acetylaminobutanal + NAD+ + H2O <=> 4-Acetamidobutanoate + NADH + H+ (R05050, EC 1.2.1.3). Catalysed by aldehyde dehydrogenase (NAD+): HZ99_00025, HZ99_07115, HZ99_13805.
- (S)-Malate <=> Pyruvate + CO2. (S)-Malate + NADP+ <=> Pyruvate + CO2 + NADPH + H+ (R00216, EC 1.1.1.40). Catalysed by malate dehydrogenase (oxaloacetate-decarboxylating)(NADP+): HZ99_20150.
- UDP-alpha-D-galactose <=> UDP-glucose. UDP-glucose <=> UDP-alpha-D-galactose (R00291, EC 5.1.3.2). Catalysed by UDP-glucose 4-epimerase: HZ99_20485.
- 2-Oxo-2,3-dihydrofuran-5-acetate <=> 3-Oxoadipate. 2-Oxo-2,3-dihydrofuran-5-acetate + H2O <=> 3-Oxoadipate (R02991, EC 3.1.1.24). Catalysed by 3-oxoadipate enol-lactonase: HZ99_24585, HZ99_25400.
- sn-Glycerol 3-phosphate <=> 1-Acyl-sn-glycerol 3-phosphate. sn-Glycerol 3-phosphate + Acyl-CoA <=> 1-Acyl-sn-glycerol 3-phosphate + CoA (R00851, EC 2.3.1.15). Catalysed by glycerol-3-phosphate O-acyltransferase: HZ99_24065.
- 1-Acyl-sn-glycerol 3-phosphate <=> Phosphatidate. Phosphatidate + CoA <=> 1-Acyl-sn-glycerol 3-phosphate + Acyl-CoA (R02241, EC 2.3.1.51). Catalysed by 1-acyl-sn-glycerol-3-phosphate acyltransferase: HZ99_08940, HZ99_17880.
- (S)-1-Pyrroline-5-carboxylate <=> L-Proline. L-Proline + NAD+ <=> (S)-1-Pyrroline-5-carboxylate + NADH + H+ (R01248, EC 1.5.1.2). Catalysed by pyrroline-5-carboxylate reductase: HZ99_15920.
- N6-Hydroxy-L-lysine <=> N6-Acetyl-N6-hydroxy-L-lysine. Acetyl-CoA + N6-Hydroxy-L-lysine <=> CoA + N6-Acetyl-N6-hydroxy-L-lysine (R03168, EC 2.3.1.102). Catalysed by acetyl CoA:N6-hydroxylysine acetyl transferase: HZ99_27680.
- 3-(Methylthio)propanoyl-CoA <=> 3-(Methylthio)acryloyl-CoA. 3-(Methylthio)propanoyl-CoA + Acceptor <=> 3-(Methylthio)acryloyl-CoA + Reduced acceptor (R11130, EC 1.3.99.41). Catalysed by 3-(methylsulfanyl)propanoyl-CoA dehydrogenase: HZ99_15195, HZ99_15210.
- Prephenate <=> 3-(4-Hydroxyphenyl)pyruvate. Prephenate + NAD+ <=> 3-(4-Hydroxyphenyl)pyruvate + CO2 + NADH + H+ (R01728, EC 1.3.1.12). Catalysed by cyclohexadieny/prephenate dehydrogenase / 3-phosphoshikimate 1-carboxyvinyltransferase: HZ99_27085.
- L-Ornithine <=> D-Ornithine (R00672, EC 5.1.1.10). Catalysed by amino-acid racemase: HZ99_02460; amino-acid racemase: HZ99_15595.
- L-Arogenate <=> L-Phenylalanine. L-Arogenate <=> L-Phenylalanine + H2O + CO2 (R00691, EC 4.2.1.51). Catalysed by chorismate mutase / prephenate dehydratase: HZ99_27075.
- L-Ornithine <=> Putrescine. L-Ornithine <=> Putrescine + CO2 (R00670, EC 4.1.1.17). Catalysed by ornithine decarboxylase: HZ99_12710.
- Nitrate <=> Nitrite. Nitrate + Hydroquinone <=> Nitrite + Quinone + H2O (R09497, EC 1.7.5.1). Catalysed by nitrate reductase / nitrite oxidoreductase, alpha subunit: narZ; nitrate reductase / nitrite oxidoreductase, beta subunit: narH; nitrate reductase gamma subunit: HZ99_04460.
- D-Arginine <=> 5-Guanidino-2-oxopentanoate. D-Arginine + Acceptor + H2O <=> 5-Guanidino-2-oxopentanoate + Ammonia + Reduced acceptor (R11018, EC 1.4.99.6). Catalysed by D-arginine dehydrogenase: HZ99_11880.
- UDP-glucuronate <=> UDP-D-galacturonate (R01385, EC 5.1.3.6). Catalysed by UDP-glucuronate 4-epimerase: HZ99_09540.
- UDP-N-acetyl-D-mannosamine <=> UDP-N-acetyl-D-mannosaminouronate. UDP-N-acetyl-D-mannosamine + 2 NAD+ + H2O <=> UDP-N-acetyl-D-mannosaminouronate + 2 NADH + 2 H+ (R03317, EC 1.1.1.336). Catalysed by UDP-N-acetyl-D-mannosaminuronic acid dehydrogenase: HZ99_08225.
- Hexadecanoic acid <=> Palmitoyl-CoA. ATP + Hexadecanoic acid + CoA <=> AMP + Palmitoyl-CoA + Diphosphate (R01280, EC 6.2.1.3). Catalysed by long-chain-fatty-acid---CoA ligase: HZ99_01000, HZ99_07850, HZ99_10210, HZ99_10215, HZ99_26360.
- Ubiquinone + NADH + H+ => Ubiquinol + NAD+. Ubiquinone + NADH + H+ + 4 H+ <=> Ubiquinol + NAD+ + 4 H+ (R11945, EC 7.1.1.2). Catalysed by NADH-quinone oxidoreductase subunit B: HZ99_05785; NADH-quinone oxidoreductase subunit E: HZ99_05795; NADH-quinone oxidoreductase subunit F: HZ99_05800; NADH-quinone oxidoreductase subunit G: HZ99_05805; NADH-quinone oxidoreductase subunit H: HZ99_05810; NADH-quinone oxidoreductase subunit I: HZ99_05815; NADH-quinone oxidoreductase subunit J: HZ99_05820; NADH-quinone oxidoreductase subunit K: HZ99_05825; NADH-quinone oxidoreductase subunit L: HZ99_05830; NADH-quinone oxidoreductase subunit M: HZ99_05835; NADH-quinone oxidoreductase subunit N: HZ99_05840; NADH-quinone oxidoreductase subunit C/D: HZ99_05790.
- D-Ribose 5-phosphate <=> 5-Phospho-alpha-D-ribose 1-diphosphate. ATP + D-Ribose 5-phosphate <=> AMP + 5-Phospho-alpha-D-ribose 1-diphosphate (R01049, EC 2.7.6.1). Catalysed by ribose-phosphate pyrophosphokinase: HZ99_22780.
- Thiosulfate <=> Sulfate. Thiosulfate + 5 H2O + 8 Ferricytochrome c <=> 2 Sulfate + 8 Ferrocytochrome c + 10 H+ (R10151). Catalysed by S-sulfosulfanyl-L-cysteine sulfohydrolase: HZ99_04805.
- 2-Oxoadipate <=> Glutaryl-CoA. 2-Oxoadipate + CoA + NAD+ <=> Glutaryl-CoA + CO2 + NADH + H+ (R01933, EC 1.2.1.-). Catalysed by dihydrolipoyl dehydrogenase: HZ99_06325, HZ99_26240; 2-oxoglutarate dehydrogenase E2 component (dihydrolipoamide succinyltransferase): HZ99_26235.
- 3-Dehydroshikimate <=> 3,4-Dihydroxybenzoate. 3-Dehydroshikimate <=> 3,4-Dihydroxybenzoate + H2O (R01627, EC 4.2.1.118). Catalysed by 3-dehydroshikimate dehydratase: HZ99_13200.
- Malonyl-[acyl-carrier protein] + Hexadecanoyl-[acp] <=> 3-Oxostearoyl-[acp]. Hexadecanoyl-[acp] + Malonyl-[acyl-carrier protein] <=> 3-Oxostearoyl-[acp] + Acyl-carrier protein + CO2 (R07762, EC 2.3.1.179, 2.3.1.41). Catalysed by 3-oxoacyl-[acyl-carrier-protein] synthase I: HZ99_20245, HZ99_26320; 3-oxoacyl-[acyl-carrier-protein] synthase II: HZ99_09125, HZ99_20230.
- 3-Oxostearoyl-[acp] <=> (3R)-3-Hydroxyoctadecanoyl-[acyl-carrier protein]. 3-Oxostearoyl-[acp] + NADPH + H+ <=> (3R)-3-Hydroxyoctadecanoyl-[acyl-carrier protein] + NADP+ (R07763, EC 1.1.1.100). Catalysed by 3-oxoacyl-[acyl-carrier protein] reductase: fabG, HZ99_08715, HZ99_11635, HZ99_11640.
- (3R)-3-Hydroxyoctadecanoyl-[acyl-carrier protein] <=> (2E)-Octadecenoyl-[acp]. (3R)-3-Hydroxyoctadecanoyl-[acyl-carrier protein] <=> (2E)-Octadecenoyl-[acp] + H2O (R07764, EC 2.3.1.-, 4.2.1.-). Catalysed by 3-hydroxyacyl-[acyl-carrier-protein] dehydratase: HZ99_24200.
- Retinol <=> Retinal. Retinol + NAD+ <=> Retinal + NADH + H+ (R02124, EC 1.1.1.1). Catalysed by S-(hydroxymethyl)glutathione dehydrogenase / alcohol dehydrogenase: HZ99_24265.
- CoA <=> Acyl-carrier protein. CoA + Apo-[acyl-carrier protein] <=> Adenosine 3',5'-bisphosphate + Acyl-carrier protein (R01625, EC 2.7.8.7). Catalysed by enterobactin synthetase component D / holo-[acyl-carrier protein] synthase: HZ99_09335.
- Acyl-carrier protein <=> Pantetheine 4'-phosphate. Acyl-carrier protein + H2O <=> Pantetheine 4'-phosphate + Apo-[acyl-carrier protein] (R01623, EC 3.1.4.14). Catalysed by acyl carrier protein phosphodiesterase: HZ99_24640.
- Pantetheine 4'-phosphate <=> Dephospho-CoA. Dephospho-CoA + H2O <=> Pantetheine 4'-phosphate + AMP (R03036, EC 3.6.1.9). Catalysed by nucleoside triphosphate diphosphatase: HZ99_25545.
- Acetoacetyl-CoA <=> Acetoacetate. Succinyl-CoA + Acetoacetate <=> Succinate + Acetoacetyl-CoA (R00410, EC 2.8.3.5). Catalysed by 3-oxoacid CoA-transferase subunit A: HZ99_06485; 3-oxoacid CoA-transferase subunit B: HZ99_06490.
- Acetoacetyl-CoA <=> Acetoacetate. ATP + Acetoacetate + CoA <=> AMP + Diphosphate + Acetoacetyl-CoA (R01357, EC 6.2.1.16). Catalysed by acetoacetyl-CoA synthetase: HZ99_05200.
- Acetoacetyl-CoA <=> (S)-3-Hydroxybutanoyl-CoA. (S)-3-Hydroxybutanoyl-CoA + NADP+ <=> Acetoacetyl-CoA + NADPH + H+ (R01976, EC 1.1.1.157). Catalysed by 3-hydroxybutyryl-CoA dehydrogenase: HZ99_03315, HZ99_25105, HZ99_27190.
- (S)-3-Hydroxybutanoyl-CoA <=> (R)-3-Hydroxybutanoyl-CoA (R03276, EC 5.1.2.3). Catalysed by 3-hydroxyacyl-CoA dehydrogenase / enoyl-CoA hydratase / 3-hydroxybutyryl-CoA epimerase: HZ99_08955; 3-hydroxyacyl-CoA dehydrogenase / enoyl-CoA hydratase / 3-hydroxybutyryl-CoA epimerase / enoyl-CoA isomerase: fadB.
- (R)-3-Hydroxybutanoyl-CoA <=> Poly-beta-hydroxybutyrate. n (R)-3-Hydroxybutanoyl-CoA <=> Poly-beta-hydroxybutyrate + n CoA (R04254, EC 2.3.1.304). Catalysed by poly[(R)-3-hydroxyalkanoate] polymerase subunit PhaC: HZ99_20095, HZ99_20105.
- Crotonoyl-CoA <=> Butanoyl-CoA. Butanoyl-CoA + NAD+ <=> Crotonoyl-CoA + NADH + H+ (R01171, EC 1.3.1.44). Catalysed by enoyl-[acyl-carrier protein] reductase / trans-2-enoyl-CoA reductase (NAD+): HZ99_07950.
- 3-Oxopropanoate <=> beta-Alanine. L-Alanine + 3-Oxopropanoate <=> Pyruvate + beta-Alanine (R00907, EC 2.6.1.18). Catalysed by beta-alanine--pyruvate transaminase: HZ99_21395.
- 3-Oxopropanoate <=> beta-Alanine. beta-Alanine + 2-Oxoglutarate <=> 3-Oxopropanoate + L-Glutamate (R00908, EC 2.6.1.19). Catalysed by 4-aminobutyrate aminotransferase / (S)-3-amino-2-methylpropionate transaminase / 5-aminovalerate transaminase: HZ99_11460.
- Propanoyl-CoA <=> Propanoyl phosphate. Propanoyl-CoA + Orthophosphate <=> Propanoyl phosphate + CoA (R00921, EC 2.3.1.8). Catalysed by phosphate acetyltransferase: HZ99_22935.
- Propanoyl-CoA <=> 2-Methylacetoacetyl-CoA. Propanoyl-CoA + Acetyl-CoA <=> CoA + 2-Methylacetoacetyl-CoA (R00927, EC 2.3.1.16). Catalysed by acetyl-CoA acyltransferase: HZ99_25115, fadA, HZ99_26985.
- Propanoyl-CoA <=> Enzyme N6-(S-propyldihydrolipoyl)lysine. Propanoyl-CoA + Enzyme N6-(dihydrolipoyl)lysine <=> CoA + Enzyme N6-(S-propyldihydrolipoyl)lysine (R10998, EC 2.3.1.168). Catalysed by 2-oxoisovalerate dehydrogenase E2 component (dihydrolipoyl transacylase): HZ99_06320.
- 2-Chloro-3-oxoadipate <=> 2,5-Dichloro-4-oxohex-2-enedioate. 2,5-Dichloro-4-oxohex-2-enedioate + 2 NADH + 2 H+ <=> 2-Chloro-3-oxoadipate + Hydrochloric acid + 2 NAD+ (R06848, EC 1.3.1.32). Catalysed by maleylacetate reductase: HZ99_07110.
- Fumarate <=> L-Aspartate. L-Aspartate <=> Fumarate + Ammonia (R00490, EC 4.3.1.1). Catalysed by aspartate ammonia-lyase: aspA (HZ99_17190).
- L-Glutamate <=> L-Glutamine. L-Glutamine + H2O <=> L-Glutamate + Ammonia (R00256, EC 3.5.1.38, 6.3.5.5). Catalysed by carbamoyl-phosphate synthase large subunit: carB; carbamoyl-phosphate synthase small subunit: HZ99_22180; glutamin-(asparagin-)ase: HZ99_07380.
- 2-Oxoglutaramate <=> 2-Oxoglutarate. 2-Oxoglutaramate + H2O <=> 2-Oxoglutarate + Ammonia (R00269, EC 3.5.1.3). Catalysed by omega-amidase: HZ99_23620.
- L-Glutamate <=> D-Glutamate (R00260, EC 5.1.1.3). Catalysed by glutamate racemase: HZ99_22825.
- 2-Oxoglutarate <=> L-Glutamate. 2 L-Glutamate + NADP+ <=> L-Glutamine + 2-Oxoglutarate + NADPH + H+ (R00114, EC 1.4.1.13). Catalysed by glutamate synthase (NADPH) large chain: gltB; glutamate synthase (NADPH) small chain: HZ99_20205.
- L-Glutamate <=> (S)-1-Pyrroline-5-carboxylate. (S)-1-Pyrroline-5-carboxylate + NAD+ + 2 H2O <=> L-Glutamate + NADH + H+ (R00707, EC 1.2.1.88). Catalysed by RHH-type transcriptional regulator, proline utilization regulon repressor / proline dehydrogenase / delta 1-pyrroline-5-carboxylate dehydrogenase: putA.
- 2-Oxoglutarate <=> L-Glutamate. L-Glutamate + NAD+ + H2O <=> 2-Oxoglutarate + Ammonia + NADH + H+ (R00243, EC 1.4.1.2). Catalysed by glutamate dehydrogenase: HZ99_01095.
- Glyoxylate <=> 2-Hydroxy-3-oxopropanoate. 2 Glyoxylate <=> 2-Hydroxy-3-oxopropanoate + CO2 (R00013, EC 4.1.1.47). Catalysed by tartronate-semialdehyde synthase: HZ99_26145.
- (4R)-4-Hydroxy-2-oxoglutarate <=> L-erythro-4-Hydroxyglutamate. L-erythro-4-Hydroxyglutamate + 2-Oxoglutarate <=> (4R)-4-Hydroxy-2-oxoglutarate + L-Glutamate (R05052, EC 2.6.1.1). Catalysed by aspartate aminotransferase: HZ99_25760.
- L-erythro-4-Hydroxyglutamate <=> L-1-Pyrroline-3-hydroxy-5-carboxylate. L-1-Pyrroline-3-hydroxy-5-carboxylate + NAD+ + 2 H2O <=> L-erythro-4-Hydroxyglutamate + NADH + H+ (R04444, EC 1.2.1.88). Catalysed by RHH-type transcriptional regulator, proline utilization regulon repressor / proline dehydrogenase / delta 1-pyrroline-5-carboxylate dehydrogenase: putA.
- L-erythro-4-Hydroxyglutamate <=> L-1-Pyrroline-3-hydroxy-5-carboxylate. L-1-Pyrroline-3-hydroxy-5-carboxylate + NADP+ + 2 H2O <=> L-erythro-4-Hydroxyglutamate + NADPH + H+ (R04445, EC 1.2.1.88). Catalysed by RHH-type transcriptional regulator, proline utilization regulon repressor / proline dehydrogenase / delta 1-pyrroline-5-carboxylate dehydrogenase: putA.
- L-erythro-4-Hydroxyglutamate <=> L-4-Hydroxyglutamate semialdehyde. L-erythro-4-Hydroxyglutamate + NADH + H+ <=> L-4-Hydroxyglutamate semialdehyde + NAD+ + H2O (R05051, EC 1.2.1.88). Catalysed by RHH-type transcriptional regulator, proline utilization regulon repressor / proline dehydrogenase / delta 1-pyrroline-5-carboxylate dehydrogenase: putA.
- Glycolaldehyde <=> Glycolate. Glycolaldehyde + NAD+ + H2O <=> Glycolate + NADH + H+ (R01333, EC 1.2.1.21). Catalysed by lactaldehyde dehydrogenase / glycolaldehyde dehydrogenase: HZ99_00595, HZ99_04530.
- Pyridoxine <=> Pyridoxine phosphate. ATP + Pyridoxine <=> ADP + Pyridoxine phosphate (R01909, EC 2.7.1.35). Catalysed by pyridoxine kinase: HZ99_17330.
- Hydroxypyruvate <=> 2-Hydroxy-3-oxopropanoate (R01394, EC 5.3.1.22). Catalysed by hydroxypyruvate isomerase: HZ99_26140.
- Glycine <=> L-Threonine. L-Threonine <=> Glycine + Acetaldehyde (R00751, EC 4.1.2.48). Catalysed by threonine aldolase: HZ99_09875, HZ99_15395.
- Ammonia <=> Carbamoyl phosphate. ATP + Ammonia + HCO3- <=> ADP + Carbamoyl phosphate + H2O (R00150, EC 2.7.2.2). Catalysed by carbamate kinase: HZ99_10475.
- alpha-Aminopropiononitrile <=> Alanine. alpha-Aminopropiononitrile + 2 H2O <=> Alanine + Ammonia (R03542, EC 3.5.5.1). Catalysed by nitrilase: HZ99_03125, HZ99_07185.
- gamma-Amino-gamma-cyanobutanoate <=> Glutamate. gamma-Amino-gamma-cyanobutanoate + 2 H2O <=> Glutamate + Ammonia (R01887, EC 3.5.5.1). Catalysed by nitrilase: HZ99_03125, HZ99_07185.
- Pyruvate <=> (S)-Lactate. (S)-Lactate + 2 Ferricytochrome c <=> Pyruvate + 2 Ferrocytochrome c + 2 H+ (R00196, EC 1.1.2.3). Catalysed by L-lactate dehydrogenase (cytochrome): lldD (HZ99_10535).
- Acetate <=> Acetyl adenylate. ATP + Acetate <=> Diphosphate + Acetyl adenylate (R00316, EC 6.2.1.1). Catalysed by acetyl-CoA synthetase: HZ99_02625, HZ99_09955, HZ99_22300.
- Acetyl adenylate <=> Acetyl-CoA. Acetyl adenylate + CoA <=> AMP + Acetyl-CoA (R00236, EC 6.2.1.1). Catalysed by acetyl-CoA synthetase: HZ99_02625, HZ99_09955, HZ99_22300.
- Acetaldehyde <=> Acetate. Acetaldehyde + NAD+ + H2O <=> Acetate + NADH + H+ (R00710, EC 1.2.1.3). Catalysed by aldehyde dehydrogenase (NAD+): HZ99_00025, HZ99_07115, HZ99_13805.
- Acetaldehyde <=> Acetate. Acetaldehyde + NADP+ + H2O <=> Acetate + NADPH + H+ (R00711, EC 1.2.1.-). Catalysed by aldehyde dehydrogenase: HZ99_13680.
- Acetaldehyde <=> Phosphonoacetaldehyde. Phosphonoacetaldehyde + H2O <=> Acetaldehyde + Orthophosphate (R00747, EC 3.11.1.1). Catalysed by phosphonoacetaldehyde hydrolase: HZ99_06060.
- D-Ribose 1,5-bisphosphate <=> 5-Phospho-alpha-D-ribose 1-diphosphate. D-Ribose 1,5-bisphosphate + ATP <=> 5-Phospho-alpha-D-ribose 1-diphosphate + ADP (R06836, EC 2.7.4.23). Catalysed by ribose 1,5-bisphosphokinase: HZ99_26100.
- (R)-Lactate <=> Methylglyoxal. (R)-Lactate <=> Methylglyoxal + H2O (R09796, EC 4.2.1.130). Catalysed by D-lactate dehydratase / protein deglycase: HZ99_05485.
- Methylglyoxal <=> Pyruvate. Methylglyoxal + NAD+ + H2O <=> Pyruvate + NADH + H+ (R00203, EC 1.2.1.22). Catalysed by lactaldehyde dehydrogenase / glycolaldehyde dehydrogenase: HZ99_00595, HZ99_04530.
- Pyruvate <=> Acetyl-CoA. Pyruvate + CoA + NAD+ <=> Acetyl-CoA + CO2 + NADH + H+ (R00209, EC 1.2.1.104). Catalysed by pyruvate dehydrogenase E1 component: HZ99_01925, aceE (HZ99_06105), aceE (HZ99_20405); dihydrolipoyl dehydrogenase: HZ99_06325, HZ99_26240; pyruvate dehydrogenase E2 component (dihydrolipoyllysine-residue acetyltransferase): HZ99_20400.
- Pyruvate <=> (R)-Lactate. (R)-Lactate + Acceptor <=> Pyruvate + Reduced acceptor (R00297, EC 1.1.99.6). Catalysed by D-lactate dehydrogenase: HZ99_22115.
- Pyruvate <=> (R)-Lactate. (R)-Lactate + NAD+ <=> Pyruvate + NADH + H+ (R00704, EC 1.1.1.28). Catalysed by D-lactate dehydrogenase: HZ99_09255.
- Pyruvate <=> L-Cysteine. L-Cysteine + H2O <=> Hydrogen sulfide + Pyruvate + Ammonia (R00782, EC 4.4.1.13, 4.4.1.28). Catalysed by cysteine-S-conjugate beta-lyase: HZ99_04500; L-cysteine desulfidase: HZ99_24410.
- L-Cystine <=> Thiocysteine. L-Cystine + H2O <=> Pyruvate + Ammonia + Thiocysteine (R02408, EC 4.4.1.13). Catalysed by cysteine-S-conjugate beta-lyase: HZ99_04500.
- L-Cysteate <=> 3-Sulfopyruvate. L-Cysteate + 2-Oxoglutarate <=> 3-Sulfopyruvate + L-Glutamate (R02433, EC 2.6.1.1). Catalysed by aspartate aminotransferase: HZ99_25760.
- D-Alanine <=> D-Alanyl-D-alanine. ATP + 2 D-Alanine <=> ADP + Orthophosphate + D-Alanyl-D-alanine (R01150, EC 6.3.2.4). Catalysed by D-alanine-D-alanine ligase: HZ99_12100, HZ99_22600.
- Pyruvate <=> Mercaptopyruvate. Mercaptopyruvate + Thioredoxin <=> Hydrogen sulfide + Pyruvate + Thioredoxin disulfide (R03105, EC 2.8.1.2). Catalysed by thiosulfate/3-mercaptopyruvate sulfurtransferase: HZ99_16025, HZ99_20595.
- L-Cysteine <=> D-Cysteine (R00903, EC 5.1.1.10). Catalysed by amino-acid racemase: HZ99_02460; amino-acid racemase: HZ99_15595.
- D-Cysteine <=> Pyruvate. D-Cysteine + H2O <=> Hydrogen sulfide + Ammonia + Pyruvate (R01874, EC 4.4.1.15). Catalysed by D-cysteine desulfhydrase: HZ99_19340.
- 3-Sulfinylpyruvate <=> 3-Sulfino-L-alanine. 3-Sulfino-L-alanine + 2-Oxoglutarate <=> 3-Sulfinylpyruvate + L-Glutamate (R02619, EC 2.6.1.1). Catalysed by aspartate aminotransferase: HZ99_25760.
- L-Cysteine + [Enzyme]-cysteine <=> [Enzyme]-S-sulfanylcysteine. [Enzyme]-cysteine + L-Cysteine <=> [Enzyme]-S-sulfanylcysteine + L-Alanine (R07460, EC 2.8.1.7). Catalysed by cysteine desulfurase: HZ99_23535, HZ99_27835.
- Mercaptopyruvate <=> L-Cysteine. L-Cysteine + 2-Oxoglutarate <=> Mercaptopyruvate + Glutamate (R00896, EC 2.6.1.1). Catalysed by aspartate aminotransferase: HZ99_25760.
- Methylglyoxal <=> Hydroxyacetone. Methylglyoxal + NADPH + H+ <=> Hydroxyacetone + NADP+ (R02528, EC 1.1.1.-). Catalysed by NADP-dependent alcohol dehydrogenase: HZ99_13785.
- Phosphoenolpyruvate <=> Pyruvate. Nucleoside triphosphate + Pyruvate <=> NDP + Phosphoenolpyruvate (R02320, EC 2.7.1.40). Catalysed by pyruvate kinase: HZ99_10795, HZ99_26125.
- Oxaloacetate <=> L-Aspartate. L-Aspartate + H2O + Oxygen <=> Oxaloacetate + Ammonia + Hydrogen peroxide (R00357, EC 1.4.3.16). Catalysed by L-aspartate oxidase: HZ99_24980.
- Glyoxylate <=> Glycolate. Glycolate + NAD+ <=> Glyoxylate + NADH + H+ (R00717, EC 1.1.1.29). Catalysed by glycerate dehydrogenase: HZ99_12225.
- 2-Oxoglutarate <=> Succinyl-CoA. 2-Oxoglutarate + CoA + NAD+ <=> Succinyl-CoA + CO2 + NADH + H+ (R08549, EC 1.2.1.105). Catalysed by 2-oxoglutarate dehydrogenase E1 component: HZ99_26230; dihydrolipoyl dehydrogenase: HZ99_06325, HZ99_26240; 2-oxoglutarate dehydrogenase E2 component (dihydrolipoamide succinyltransferase): HZ99_26235.
- D-Glutamate <=> D-Glutamine. D-Glutamine + H2O <=> D-Glutamate + Ammonia (R01579, EC 3.5.1.38). Catalysed by glutamin-(asparagin-)ase: HZ99_07380.
- L-Glutamine <=> D-Glutamine (R00579, EC 5.1.1.10). Catalysed by amino-acid racemase: HZ99_02460; amino-acid racemase: HZ99_15595.
- (3S)-Citramalyl-CoA <=> Itaconyl-CoA. (3S)-Citramalyl-CoA <=> Itaconyl-CoA + H2O (R02491, EC 4.2.1.56). Catalysed by itaconyl-CoA hydratase: HZ99_04650.
- Long-chain acyl-[acyl-carrier protein] <=> 5'-Methylthioadenosine. Acyl-[acyl-carrier protein] + S-Adenosyl-L-methionine <=> Acyl-carrier protein + 5'-Methylthioadenosine + N-Acyl-L-homoserine lactone (R08940, EC 2.3.1.184). Catalysed by acyl homoserine lactone synthase: HZ99_23355; acyl homoserine lactone synthase: HZ99_01160.
- 5'-Methylthioadenosine <=> 5'-S-Methyl-5'-thioinosine. 5'-Methylthioadenosine + H2O <=> 5'-S-Methyl-5'-thioinosine + Ammonia (R09660, EC 3.5.4.31). Catalysed by 5-methylthioadenosine/S-adenosylhomocysteine deaminase: HZ99_27055.
- Succinate semialdehyde <=> 2,4-Dihydroxyhept-2-enedioate. Succinate semialdehyde + Pyruvate <=> 2,4-Dihydroxyhept-2-enedioate (R01647, EC 4.1.2.52). Catalysed by 4-hydroxy-2-oxoheptanedioate aldolase: HZ99_03500, HZ99_04525, HZ99_06995.
- 2-Methylpropanoyl-CoA <=> 2-Methylprop-2-enoyl-CoA. 2-Methylpropanoyl-CoA + Acceptor <=> 2-Methylprop-2-enoyl-CoA + Reduced acceptor (R02661, EC 1.3.8.1, 1.3.8.7). Catalysed by butyryl-CoA dehydrogenase: HZ99_02640; acyl-CoA dehydrogenase: HZ99_05955, HZ99_08365.
- 2-Methylprop-2-enoyl-CoA <=> (S)-3-Hydroxyisobutyryl-CoA. 2-Methylprop-2-enoyl-CoA + H2O <=> (S)-3-Hydroxyisobutyryl-CoA (R04224, EC 4.2.1.17). Catalysed by enoyl-CoA hydratase: HZ99_02645, HZ99_03310; 3-hydroxyacyl-CoA dehydrogenase / enoyl-CoA hydratase / 3-hydroxybutyryl-CoA epimerase: HZ99_08955; 3-hydroxyacyl-CoA dehydrogenase / enoyl-CoA hydratase / 3-hydroxybutyryl-CoA epimerase / enoyl-CoA isomerase: fadB.
- (S)-3-Hydroxyisobutyrate <=> (S)-Methylmalonate semialdehyde. (S)-3-Hydroxyisobutyrate + NAD+ <=> (S)-Methylmalonate semialdehyde + NADH + H+ (R05066, EC 1.1.1.31). Catalysed by 3-hydroxyisobutyrate dehydrogenase: HZ99_21470.
- (S)-Methylmalonate semialdehyde <=> Propanoyl-CoA. (S)-Methylmalonate semialdehyde + CoA + NAD+ <=> Propanoyl-CoA + CO2 + NADH + H+ (R00935, EC 1.2.1.27). Catalysed by malonate-semialdehyde dehydrogenase (acetylating) / methylmalonate-semialdehyde dehydrogenase: HZ99_21400, HZ99_21465.
- (S)-Methylmalonate semialdehyde <=> Methylmalonate. (S)-Methylmalonate semialdehyde + NAD+ + H2O <=> Methylmalonate + NADH + H+ (R03869, EC 1.2.1.3). Catalysed by aldehyde dehydrogenase (NAD+): HZ99_00025, HZ99_07115, HZ99_13805.
- (S)-Methylmalonate semialdehyde <=> L-3-Aminoisobutanoate. L-Alanine + (S)-Methylmalonate semialdehyde <=> Pyruvate + L-3-Aminoisobutanoate (R04187, EC 2.6.1.18). Catalysed by beta-alanine--pyruvate transaminase: HZ99_21395.
- (S)-Methylmalonate semialdehyde <=> L-3-Aminoisobutanoate. L-3-Aminoisobutanoate + 2-Oxoglutarate <=> (S)-Methylmalonate semialdehyde + L-Glutamate (R04188, EC 2.6.1.22). Catalysed by 4-aminobutyrate aminotransferase / (S)-3-amino-2-methylpropionate transaminase / 5-aminovalerate transaminase: HZ99_11460.
- 2-Methylpropanoyl-CoA <=> [Dihydrolipoyllysine-residue (2-methylpropanoyl)transferase] S-(2-methylpropanoyl)dihydrolipoyllysine. 2-Methylpropanoyl-CoA + Enzyme N6-(dihydrolipoyl)lysine <=> CoA + [Dihydrolipoyllysine-residue (2-methylpropanoyl)transferase] S-(2-methylpropanoyl)dihydrolipoyllysine (R02662, EC 2.3.1.168). Catalysed by 2-oxoisovalerate dehydrogenase E2 component (dihydrolipoyl transacylase): HZ99_06320.
- (9Z,12Z,15Z)-Octadecatrienoic acid <=> Phosphatidylcholine. Phosphatidylcholine + H2O <=> 2-Acyl-sn-glycero-3-phosphocholine + (9Z,12Z,15Z)-Octadecatrienoic acid (R07860, EC 3.1.1.32). Catalysed by cGAMP-activated phospholipase: HZ99_19045.
- D-Phenylalanine <=> Phenylpyruvate. D-Phenylalanine + H2O + Quinone <=> Phenylpyruvate + Ammonia + Hydroquinone (R01374, EC 1.4.5.1). Catalysed by D-amino-acid dehydrogenase: HZ99_15755, HZ99_16875.
- Phenylpyruvate <=> 2-Hydroxyphenylacetate. Phenylpyruvate + Oxygen <=> 2-Hydroxyphenylacetate + CO2 (R01372, EC 1.13.11.27). Catalysed by 4-hydroxyphenylpyruvate dioxygenase: HZ99_02370.
- 2-Phenylacetamide <=> Phenylacetic acid. 2-Phenylacetamide + H2O <=> Phenylacetic acid + Ammonia (R02540, EC 3.5.1.4). Catalysed by amidase: HZ99_06845, HZ99_16575, HZ99_24700.
- Phenylacetic acid <=> Phenylacetaldehyde. Phenylacetaldehyde + NAD+ + H2O <=> Phenylacetic acid + NADH + H+ (R02536, EC 1.2.1.39). Catalysed by phenylacetaldehyde dehydrogenase: HZ99_07040.
- Benzene-1,2,4-triol <=> 2-Maleylacetate. Benzene-1,2,4-triol + Oxygen <=> 2-Maleylacetate (R03891, EC 1.13.11.37). Catalysed by hydroxyquinol 1,2-dioxygenase: HZ99_07105.
- Benzene-1,2,4-triol <=> 3-Hydroxy-cis,cis-muconate. Benzene-1,2,4-triol + Oxygen <=> 3-Hydroxy-cis,cis-muconate (R04061, EC 1.13.11.37). Catalysed by hydroxyquinol 1,2-dioxygenase: HZ99_07105.
- 2,5-Dihydroxybenzoate <=> Maleylpyruvate. 2,5-Dihydroxybenzoate + Oxygen <=> Maleylpyruvate (R02656, EC 1.13.11.4). Catalysed by gentisate 1,2-dioxygenase: HZ99_03135, HZ99_07195.
- L-Phenylalanine <=> N-Acetyl-L-phenylalanine. Acetyl-CoA + L-Phenylalanine <=> CoA + N-Acetyl-L-phenylalanine (R00693, EC 2.3.1.53). Catalysed by L-phenylalanine/L-methionine N-acetyltransferase: HZ99_02455.
- L-Phenylalanine <=> L-Tyrosine. Tetrahydrobiopterin + L-Phenylalanine + Oxygen <=> Dihydrobiopterin + L-Tyrosine + H2O (R01795, EC 1.14.16.1). Catalysed by phenylalanine-4-hydroxylase: phhA (HZ99_25770).
- 4-Hydroxyphenylacetaldehyde <=> 4-Hydroxyphenylacetate. 4-Hydroxyphenylacetaldehyde + NAD+ + H2O <=> 4-Hydroxyphenylacetate + NADH + H+ (R02695, EC 1.2.1.39). Catalysed by phenylacetaldehyde dehydrogenase: HZ99_07040.
- 4-Hydroxyphenylacetate <=> 3,4-Dihydroxyphenylacetate. 4-Hydroxyphenylacetate + Oxygen + NADH + H+ <=> 3,4-Dihydroxyphenylacetate + NAD+ + H2O (R02698, EC 1.14.14.9). Catalysed by 4-hydroxyphenylacetate 3-hydroxylase, reductase component: HZ99_04675; 4-hydroxyphenylacetate 3-monooxygenase: HZ99_04680.
- Mandelonitrile <=> Prunasin. Prunasin + H2O <=> Mandelonitrile + D-Glucose (R02558, EC 3.2.1.21). Catalysed by beta-glucosidase: HZ99_24725.
- Prunasin <=> Amygdalin. Prunasin + D-Glucose <=> Amygdalin + H2O (R02985, EC 3.2.1.21). Catalysed by beta-glucosidase: HZ99_24725.
- Quercetin <=> Isoquercitrin. Isoquercitrin + H2O <=> Quercetin + beta-D-Glucose (R13065, EC 3.2.1.21). Catalysed by beta-glucosidase: HZ99_24725.
